One subsystem of Model Exported from COBRA Toolbox (emilpaulitz/PCM), a genome-scale metabolic model of an organism or community that the file does not name: 4 reactions and 3 genes.

1. (R)-2,3-Dihydroxy-3-methylpentanoate hydro-lyase, EC 4.2.1.9
   (R)-2,3-Dihydroxy-3-methylpentanoate -> H2O, water + (S)-3-Methyl-2-oxopentanoic acid  (chloroplast)
   Genes: ATYo_0_3G33070

2. L-Isoleucine:2-oxoglutarate aminotransferase (reversible), EC 2.6.1.42
   Glutamate + (S)-3-Methyl-2-oxopentanoic acid -> alpha-Ketoglutarate, 2-Oxoglutarate + H+, proton + L-Isoleucine  (chloroplast)
   Genes: ATYo_0_3G44970

3. L-Isoleucine:2-oxoglutarate aminotransferase, EC 2.6.1.42
   alpha-Ketoglutarate, 2-Oxoglutarate + H+, proton + L-Isoleucine -> Glutamate + (S)-3-Methyl-2-oxopentanoic acid  (chloroplast)
   Genes: ATYo_0_3G44970

4. pyruvate:2-oxobutanoate acetaldehydetransferase (decarboxylating), EC 2.2.1.6
   Pyruvate + 2 H+, proton + 2-Oxobutanoate -> (S)-2-Aceto-2-hydroxybutanoate + CO2, carbon dioxide  (chloroplast)
   Genes: ATYo_0_3G43890

Subsystem: MetaCyc:L-isoleucine biosynthesis I (from threonine)